A KEGG organism pathway
Organism: Trueperella pyogenes TP6375 (Prokaryotes > Bacteria > Actinomycetota > Trueperella)
Projected from a reference pathway through KEGG orthologs, so not all of it need apply to this organism.

## Reaction sequence 1
(1) D-Fructose 6-phosphate => D-Glucosamine 6-phosphate. L-Glutamine + D-Fructose 6-phosphate <=> L-Glutamate + D-Glucosamine 6-phosphate (R00768, EC 2.6.1.16). Catalysed by glutamine---fructose-6-phosphate transaminase (isomerizing): CQ11_04535.
(2) D-Glucosamine 6-phosphate => alpha-D-Glucosamine 1-phosphate. alpha-D-Glucosamine 1-phosphate <=> D-Glucosamine 6-phosphate (R02060, EC 5.4.2.10). Catalysed by phosphoglucosamine mutase: CQ11_04545.
(3) alpha-D-Glucosamine 1-phosphate => N-Acetyl-alpha-D-glucosamine 1-phosphate. Acetyl-CoA + alpha-D-Glucosamine 1-phosphate <=> CoA + N-Acetyl-alpha-D-glucosamine 1-phosphate (R05332, EC 2.3.1.157). Catalysed by bifunctional UDP-N-acetylglucosamine pyrophosphorylase / glucosamine-1-phosphate N-acetyltransferase: CQ11_05780.
(4) N-Acetyl-alpha-D-glucosamine 1-phosphate => UDP-N-acetyl-alpha-D-glucosamine. UTP + N-Acetyl-alpha-D-glucosamine 1-phosphate <=> Diphosphate + UDP-N-acetyl-alpha-D-glucosamine (R00416, EC 2.7.7.23). Catalysed by bifunctional UDP-N-acetylglucosamine pyrophosphorylase / glucosamine-1-phosphate N-acetyltransferase: CQ11_05780.
(5) UDP-N-acetyl-alpha-D-glucosamine => UDP-N-acetyl-3-(1-carboxyvinyl)-D-glucosamine. Phosphoenolpyruvate + UDP-N-acetyl-alpha-D-glucosamine <=> UDP-N-acetyl-3-(1-carboxyvinyl)-D-glucosamine + Orthophosphate (R00660, EC 2.5.1.7). Catalysed by UDP-N-acetylglucosamine 1-carboxyvinyltransferase: CQ11_03625.
(6) UDP-N-acetyl-3-(1-carboxyvinyl)-D-glucosamine => UDP-N-acetylmuramate. UDP-N-acetylmuramate + NAD+ <=> UDP-N-acetyl-3-(1-carboxyvinyl)-D-glucosamine + NADH + H+ (R03191, EC 1.3.1.98). Catalysed by UDP-N-acetylmuramate dehydrogenase: CQ11_04895. Alternatively: UDP-N-acetylmuramate + NADP+ <=> UDP-N-acetyl-3-(1-carboxyvinyl)-D-glucosamine + NADPH + H+ (R03192, EC 1.3.1.98). Catalysed by UDP-N-acetylmuramate dehydrogenase: CQ11_04895.

## Reaction sequence 2
(1) D-Glucose 1-phosphate => dTDP-glucose. dTTP + D-Glucose 1-phosphate <=> Diphosphate + dTDP-glucose (R02328, EC 2.7.7.24). Catalysed by glucose-1-phosphate thymidylyltransferase: CQ11_05035.
(2) dTDP-glucose => dTDP-4-oxo-6-deoxy-D-glucose. dTDP-glucose <=> dTDP-4-oxo-6-deoxy-D-glucose + H2O (R06513, EC 4.2.1.46). Catalysed by dTDP-glucose 4,6-dehydratase: CQ11_05155.
(3) dTDP-4-oxo-6-deoxy-D-glucose <=> dTDP-4-dehydro-beta-L-rhamnose (R06514, EC 5.1.3.13). Catalysed by dTDP-4-dehydrorhamnose 3,5-epimerase: CQ11_02635.
(4) dTDP-4-dehydro-beta-L-rhamnose => dTDP-L-rhamnose. dTDP-L-rhamnose + NADP+ <=> dTDP-4-dehydro-beta-L-rhamnose + NADPH + H+ (R02777, EC 1.1.1.133). Catalysed by dTDP-4-dehydrorhamnose reductase: CQ11_05040.

## Reaction sequence 3
(1) alpha-D-Galactose => alpha-D-Galactose 1-phosphate. ATP + alpha-D-Galactose <=> ADP + alpha-D-Galactose 1-phosphate (R01092, EC 2.7.1.6). Catalysed by galactokinase: CQ11_08045.
(2) alpha-D-Galactose 1-phosphate => UDP-alpha-D-galactose. UDP-glucose + alpha-D-Galactose 1-phosphate <=> D-Glucose 1-phosphate + UDP-alpha-D-galactose (R00955, EC 2.7.7.12). Catalysed by UDPglucose--hexose-1-phosphate uridylyltransferase: CQ11_07090.

## Reaction sequence 4 (genes listed for only part of it)
(1) alpha-D-Glucose => alpha-D-Glucose 6-phosphate. ATP + alpha-D-Glucose <=> ADP + alpha-D-Glucose 6-phosphate (R01786, EC 2.7.1.2). Catalysed by glucokinase: CQ11_07055, CQ11_08605, CQ11_10145. Alternatively: Polyphosphate + alpha-D-Glucose <=> Polyphosphate + alpha-D-Glucose 6-phosphate (R02189, EC 2.7.1.63). Catalysed by polyphosphate glucokinase: CQ11_01195, CQ11_04600.
(2) alpha-D-Glucose 6-phosphate => D-Glucose 1-phosphate. D-Glucose 1-phosphate <=> alpha-D-Glucose 6-phosphate (R00959, EC 5.4.2.2). Catalysed by phosphoglucomutase: CQ11_06810.
(3) D-Glucose 1-phosphate => UDP-glucose. Reaction R00289. No gene is listed for this step.

## Reaction sequence 5 (genes listed for only part of it)
(1) D-Fructose 6-phosphate <=> D-Mannose 6-phosphate. D-Mannose 6-phosphate <=> D-Fructose 6-phosphate (R00772, EC 5.3.1.8). Catalysed by mannose-6-phosphate isomerase: CQ11_06305.
(2) D-Mannose 6-phosphate <=> D-Mannose 1-phosphate (R01818, EC 5.4.2.8). Catalysed by phosphomannomutase: CQ11_04030.
(3) D-Mannose 1-phosphate => GDP-mannose. Reaction R00885. No gene is listed for this step.

## Further reactions
  UDP-2-acetamido-3-amino-2,3-dideoxy-alpha-D-glucuronate => UDP-2,3-diacetamido-2,3-dideoxy-alpha-D-glucuronate. Acetyl-CoA + UDP-2-acetamido-3-amino-2,3-dideoxy-alpha-D-glucuronate <=> CoA + UDP-2,3-diacetamido-2,3-dideoxy-alpha-D-glucuronate (R10100, EC 2.3.1.201). Catalysed by UDP-2-acetamido-3-amino-2,3-dideoxy-glucuronate N-acetyltransferase: CQ11_05140.
  UDP-N-acetyl-alpha-D-glucosamine <=> UDP-N-acetyl-D-mannosamine (R00420, EC 5.1.3.14). Catalysed by UDP-N-acetylglucosamine 2-epimerase (non-hydrolysing): CQ11_05095.
  UDP-glucose <=> UDP-alpha-D-galactose (R00291, EC 5.1.3.2). Catalysed by UDP-glucose 4-epimerase: CQ11_02585.
  D-Glucose 1-phosphate => ADP-glucose. ATP + D-Glucose 1-phosphate <=> Diphosphate + ADP-glucose (R00948, EC 2.7.7.27). Catalysed by glucose-1-phosphate adenylyltransferase: CQ11_00150.
  alpha-D-Glucose 6-phosphate <=> D-Fructose 6-phosphate (R13199, EC 5.3.1.9). Catalysed by glucose-6-phosphate isomerase: CQ11_04245.
  D-Fructose => D-Fructose 6-phosphate. ATP + D-Fructose <=> ADP + D-Fructose 6-phosphate (R00760, EC 2.7.1.4). Catalysed by fructokinase: CQ11_02925, CQ11_05635.

This pathway is Biosynthesis of nucleotide sugars - Trueperella pyogenes TP6375.
KEGG pathway tpy01250
Class: Pathway map

## Modules complete in this genome
  UDP-Gal biosynthesis, Gal => UDP-Gal (M00554)
  dTDP-L-Rha biosynthesis, Glc-1P => dTDP-L-Rha (M00793)
  UDP-GlcNAc biosynthesis, prokaryotes, Fru-6P => UDP-GlcNAc (M00909)
  UDP-MurNAc biosynthesis, Fru-6P => UDP-MurNAc (M00995)
